BI_AH_community (m-3-lab/giFBA): Glycolysis / Gluconeogenesis
Organism: Bifidobacterium longum subsp. infantis ATCC 15697 = JCM 1222 = DSM 20088
31 reactions and 35 genes.
The model file names no subsystems; reactions are grouped by the subsystem or pathway that their identifiers have in BiGG, VMH, KEGG or MetaCyc, so a group may be only a fragment of its pathway.

1. alcohol dehydrogenase (ethanol) (ALCD2x__BI), EC 1.1.1.1, 1.1.1.71
   Ethanol + NAD+ ⇌ Acetaldehyde + H+ + NADH  (c__BI)
   Genes: 391904.5.peg.2249

2. Aldehyde Dehydrogenase (Acetaldehyde, NAD) (ALDD2x__BI), EC 1.2.1.3, 1.2.1.5
   Acetaldehyde + H2O + NAD+ → Acetate + 2 H+ + NADH  (c__BI)
   Genes: 391904.5.peg.1971

3. Enolase (ENO__BI), EC 4.2.1.11
   D-Glycerate 2-phosphate ⇌ H2O + Phosphoenolpyruvate  (c__BI)
   Genes: 391904.8.1908_3.peg

4. Pyruvate Kinase (PYK__BI), EC 2.7.1.40
   ADP + H+ + Phosphoenolpyruvate → ATP + Pyruvate  (c__BI)
   Genes: 391904.8.1812_36.peg

5. pyruvatethiamin diphosphate acetaldehydetransferase (ACLS_a__BI), EC 2.2.1.6
   H+ + Pyruvate + Thiamine diphosphate → CO2 + Hydroxy ethyl Thiamin diphosphate  (c__BI)
   Genes: 391904.5.peg.399 and 391904.5.peg.400

6. L-Lactate Dehydrogenase (LDH_L__BI), EC 1.1.1.27
   L-lactate + NAD+ ⇌ H+ + NADH + Pyruvate  (c__BI)
   Genes: 391904.5.peg.1085 or 391904.5.peg.841

7. pyruvate dehydrogenase (dihydrolipoamide) reversible (PDHbr__BI), EC 2.3.1.12
   S-Acetyldihydrolipoamide + CoA ⇌ dihydrolipoamide + Acetyl-CoA  (c__BI)

8. Phosphoglycerate Mutase (PGM__BI), EC 5.4.2.1, 5.4.2.11, 5.4.2.12
   D-Glycerate 2-phosphate ⇌ 3-Phospho-D-glycerate  (c__BI)
   Genes: 391904.8.2231_33.peg

9. Phosphoglycerate Kinase (PGK__BI), EC 2.7.2.3
   3-Phospho-D-glycerate + ATP ⇌ 3-Phospho-D-glyceroyl phosphate + ADP  (c__BI)
   Genes: 391904.8.1110_30.peg

10. Glyceraldehyde-3-Phosphate Dehydrogenase (GAPD__BI), EC 1.2.1.12, 1.2.1.59
   Glyceraldehyde 3-phosphate + NAD+ + phosphate ⇌ 3-Phospho-D-glyceroyl phosphate + H+ + NADH  (c__BI)

11. Phosphoglucomutase (PGMT__BI), EC 5.4.2.2, 5.4.2.5, 5.4.2.8
   D-Glucose 1-phosphate ⇌ D-Glucose 6-phosphate  (c__BI)
   Genes: 391904.5.peg.2194

12. alpha-D-Glucose 6-phosphate ketol-isomerase (G6PI__BI), EC 5.3.1.9
   D-Glucose 6-phosphate ⇌ beta-D-glucose 6-phosphate  (c__BI)
   Genes: 391904.5.peg.419

13. beta-D-Glucose 6-phosphate ketol-isomerase (G6PI3__BI), EC 5.3.1.9
   beta-D-glucose 6-phosphate ⇌ D-Fructose 6-phosphate  (c__BI)
   Genes: 391904.5.peg.419

14. phosphoenolpyruvate carboxykinase (PPCK__BI)
   ATP + Oxaloacetate → ADP + CO2 + Phosphoenolpyruvate  (c__BI)

15. Triose-Phosphate Isomerase (TPI__BI), EC 5.3.1.1
   Dihydroxyacetone phosphate ⇌ Glyceraldehyde 3-phosphate  (c__BI)
   Genes: 391904.8.1111_45.peg

16. alcohol dehydrogenase (ethanol) (ALCD2x__AH), EC 1.1.1.1, 1.1.1.71
   Ethanol + NAD+ ⇌ Acetaldehyde + H+ + NADH  (c__AH)
   Genes: 411469.3.peg.465

17. Enolase (ENO__AH), EC 4.2.1.11
   D-Glycerate 2-phosphate ⇌ H2O + Phosphoenolpyruvate  (c__AH)
   Genes: 411469.3.1273_3.peg or 411469.3.2531_3.peg

18. phosphoenolpyruvate carboxykinase (PPCKr__AH), EC 4.1.1.49
   ATP + Oxaloacetate ⇌ ADP + CO2 + Phosphoenolpyruvate  (c__AH)
   Genes: 411469.3.peg.814

19. Pyruvate Kinase (PYK__AH), EC 2.7.1.40
   ADP + H+ + Phosphoenolpyruvate → ATP + Pyruvate  (c__AH)
   Genes: 411469.3.2566_36.peg or 411469.3.2712_36.peg

20. pyruvatethiamin diphosphate acetaldehydetransferase (ACLS_a__AH), EC 2.2.1.6
   H+ + Pyruvate + Thiamine diphosphate → CO2 + Hydroxy ethyl Thiamin diphosphate  (c__AH)
   Genes: 411469.3.peg.1257 or 411469.3.peg.1578 or 411469.3.peg.1579 or 411469.3.peg.2654

21. L-Lactate Dehydrogenase (LDH_L__AH), EC 1.1.1.27
   L-lactate + NAD+ ⇌ H+ + NADH + Pyruvate  (c__AH)
   Genes: (411469.3.peg.107 and 411469.3.peg.2590) or (411469.3.peg.1841 and 411469.3.peg.1979)

22. aldose 1-epimerase (glucose), reversible (GALM1r__AH), EC 5.1.3.3
   beta D-glucose ⇌ D-glucose  (c__AH)
   Genes: 411469.3.peg.1606

23. ATPD-glucose 6-phosphotransferase (HEXb__AH), EC 2.7.1.1
   ATP + beta D-glucose → ADP + beta-D-glucose 6-phosphate + H+  (c__AH)
   Genes: 411469.3.peg.2427

24. alpha-D-Glucose 6-phosphate ketol-isomerase (G6PI__AH), EC 5.3.1.9
   D-Glucose 6-phosphate ⇌ beta-D-glucose 6-phosphate  (c__AH)
   Genes: 411469.3.peg.1584

25. beta-D-Glucose 6-phosphate ketol-isomerase (G6PI3__AH), EC 5.3.1.9
   beta-D-glucose 6-phosphate ⇌ D-Fructose 6-phosphate  (c__AH)
   Genes: 411469.3.peg.1584

26. pyruvate dehydrogenase (dihydrolipoamide) reversible (PDHbr__AH), EC 2.3.1.12
   S-Acetyldihydrolipoamide + CoA ⇌ dihydrolipoamide + Acetyl-CoA  (c__AH)

27. Phosphoglycerate Mutase (PGM__AH), EC 5.4.2.1, 5.4.2.11, 5.4.2.12
   D-Glycerate 2-phosphate ⇌ 3-Phospho-D-glycerate  (c__AH)
   Genes: 411469.3.1582_33.peg

28. Phosphoglycerate Kinase (PGK__AH), EC 2.7.2.3
   3-Phospho-D-glycerate + ATP ⇌ 3-Phospho-D-glyceroyl phosphate + ADP  (c__AH)
   Genes: 411469.3.2520_30.peg

29. Glyceraldehyde-3-Phosphate Dehydrogenase (GAPD__AH), EC 1.2.1.12, 1.2.1.59
   Glyceraldehyde 3-phosphate + NAD+ + phosphate ⇌ 3-Phospho-D-glyceroyl phosphate + H+ + NADH  (c__AH)
   Genes: 411469.3.2519_11.peg

30. Phosphoglucomutase (PGMT__AH), EC 5.4.2.2, 5.4.2.5, 5.4.2.8
   D-Glucose 1-phosphate ⇌ D-Glucose 6-phosphate  (c__AH)

31. Triose-Phosphate Isomerase (TPI__AH), EC 5.3.1.1
   Dihydroxyacetone phosphate ⇌ Glyceraldehyde 3-phosphate  (c__AH)
   Genes: 411469.3.2521_45.peg or 411469.3.502_45.peg